Cardiolipin Biosynthesis CL(10:0/13:0/i-15:0/a-17:0) (SMP0177316)

Organism: Homo sapiens
Category: Metabolic

Summary:
Cardiolipin (CL) is an important component of the inner mitochondrial membrane where it constitutes about 20% of the total lipid composition. It is essential for the optimal function of numerous enzymes that are involved in mitochondrial energy metabolism (Wikipedia). Cardiolipin biosynthesis occurs mainly in the mitochondria, but there also exists an alternative synthesis route for CDP-diacylglycerol that takes place in the endoplasmic reticulum. This second route may supplement this pathway. All membrane-localized enzymes are coloured dark green in the image. First, dihydroxyacetone phosphate (or glycerone phosphate) from glycolysis is used by the cytosolic enzyme glycerol-3-phosphate dehydrogenase [NAD(+)] to synthesize sn-glycerol 3-phosphate. Second, the mitochondrial outer membrane enzyme glycerol-3-phosphate acyltransferase esterifies an acyl-group to the sn-1 position of sn-glycerol 3-phosphate to form 1-acyl-sn-glycerol 3-phosphate (lysophosphatidic acid or LPA). Third, the enzyme 1-acyl-sn-glycerol-3-phosphate acyltransferase converts LPA into phosphatidic acid (PA or 1,2-diacyl-sn-glycerol 3-phosphate) by esterifying an acyl-group to the sn-2 position of the glycerol backbone. PA is then transferred to the inner mitochondrial membrane to continue cardiolipin synthesis. Fourth, magnesium-dependent phosphatidate cytidylyltransferase catalyzes the conversion of PA into CDP-diacylglycerol. Fifth, CDP-diacylglycerol--glycerol-3-phosphate 3-phosphatidyltransferase synthesizes phosphatidylglycerophosphate (PGP). Sixth, phosphatidylglycerophosphatase and protein-tyrosine phosphatase dephosphorylates PGP to form phosphatidylglycerol (PG). Last, cardiolipin synthase catalyzes the synthesis of cardiolipin by transferring a phosphatidyl group from a second CDP-diacylglycerol to PG. It requires a divalent metal cation cofactor.

Reactions among these elements:
1. Dihydroxyacetone phosphate + NADH => Glycerol 3-phosphate + NAD; enzyme: Glycerol-3-phosphate dehydrogenase [NAD(+)], cytoplasmic (GPD1)
2. Decanoyl-CoA + Glycerol 3-phosphate => Coenzyme A + LysoPA(10:0/0:0); enzyme: Glycerol-3-phosphate acyltransferase (GPAM), glycerol-3-phosphate acyltransferase
3. LysoPA(10:0/0:0) + Tridecanoyl-CoA => Coenzyme A + PA(10:0/13:0); enzyme: 1-Acyl-sn-glycerol-3-phosphate acyltransferase epsilon

Proteins:
Glycerol-3-phosphate dehydrogenase [NAD(+)], cytoplasmic (GPD1, P21695); 1-Acyl-sn-glycerol-3-phosphate acyltransferase epsilon (AGPAT5, Q9NUQ2); Phosphatidate cytidylyltransferase 2 (CDS2, O95674); CDP-diacylglycerol--glycerol-3-phosphate 3-phosphatidyltransferase, mitochondrial (PGS1, Q32NB8); Phosphatidylglycerophosphatase and protein-tyrosine phosphatase 1 (PTPMT1, Q8WUK0); Cardiolipin synthase (CRLS1, Q9UJA2); Glycerol-3-phosphate acyltransferase

Genes in the diagram:
GPAM

Metabolites:
CDP-DG(i-15:0/a-17:0); Coenzyme A; Cytidine monophosphate; Cytidine triphosphate; Decanoyl-CoA; Dihydroxyacetone phosphate; Glycerol 3-phosphate; Hydrogen Ion; LysoPA(10:0/0:0); NAD; NADH; PA(10:0/13:0); PG(16:0/16:0); Phosphate; Pyrophosphate; Tridecanoyl-CoA; Water

References:
PMID 16678169, PMID 21173190, PMID 22409430, PMID 18238778, PMID 16460752, PMID 24549054, PMID 7772607, PMID 14702039, PMID 17974005